Valine, leucine and isoleucine degradation in Haemophilus influenzae F3047
Subsystem of Path2Models BMID000000141952, a genome-scale metabolic model of Haemophilus influenzae F3047. It holds 10 reactions and 8 genes.
The model assigns no subsystems; reactions are grouped by the KEGG pathway of their KEGG reaction, so a group may be only a fragment of its pathway. Arrows are two-way because the pipeline did not curate directions.

reaction | equation | compartment | EC | gene rule | PMID
L-Isoleucine:oxygen oxidoreductase (deaminating) | H2O + L-isoleucine zwitterion + dioxygen <-> NH4(+) + hydrogen peroxide + (S)-3-methyl-2-oxovalerate | intracellular | 1.4.3.2 | HICON_01040 | -
L-Isoleucine:2-oxoglutarate aminotransferase | 2-oxoglutarate + L-isoleucine zwitterion <-> (S)-3-methyl-2-oxovalerate + L-glutamate | intracellular | 2.6.1.42, 2.6.1.67 | HICON_01040 or MetaCyc_GJ9O_1715_MONOMER | -
R07603 | 2 H(+) + (S)-3-methyl-2-oxovalerate + Thiamine diphosphate <-> CO(2) + 2-Methyl-1-hydroxybutyl-TPP | intracellular | 1.2.4.4 | HICON_14660 | -
R07604 | H(+) + [Dihydrolipoyllysine-residue (2-methylpropanoyl)transferase] S-(2-methylbutanoyl)dihydrolipoyllysine + Thiamine diphosphate <-> 2-Methyl-1-hydroxybutyl-TPP + Enzyme N6-(lipoyl)lysine | intracellular | 1.2.4.4 | HICON_14660 | -
enzyme N6-(dihydrolipoyl)lysine:NAD+ oxidoreductase | H(+) + NADH(2-) + Enzyme N6-(lipoyl)lysine <-> dihydrolipoylprotein + NAD(+) | intracellular | 1.8.1.4 | HICON_14660 or HICON_14390 or HICON_14400 or HICON_14670 or HICON_14680 | -
(S)-2-methylbutanoyl-CoA:enzyme N6-(dihydrolipoyl)lysine S-(2-methylbutanoyl)transferase | dihydrolipoylprotein + 2-methylbutanoyl-CoA <-> CoA + [Dihydrolipoyllysine-residue (2-methylpropanoyl)transferase] S-(2-methylbutanoyl)dihydrolipoyllysine | intracellular | 2.3.1.168 | HICON_14660 | -
L-leucine:NAD+ oxidoreductase (deaminating) | H(+) + NADH(2-) + NH4(+) + 4-methyl-2-oxopentanoate <-> L-leucine zwitterion + H2O + NAD(+) | intracellular | 1.4.1.9 | HICON_01040 | -
L-Leucine:2-oxoglutarate aminotransferase | 4-methyl-2-oxopentanoate + L-glutamate <-> L-leucine zwitterion + 2-oxoglutarate | intracellular | 2.6.1.42, 2.6.1.6, 2.6.1.67 | HICON_01040 or MetaCyc_GJ9O_1715_MONOMER | -
L-Valine:2-oxoglutarate aminotransferase | 3-methyl-2-oxobutanoate + L-glutamate <-> L-valine zwitterion + 2-oxoglutarate | intracellular | 2.6.1.42, 2.6.1.6 | HICON_01040 or HICON_11890 or MetaCyc_GJ9O_1715_MONOMER | -
L-Valine:NAD+ oxidoreductase(deaminating) | H(+) + NADH(2-) + NH4(+) + 3-methyl-2-oxobutanoate <-> L-valine zwitterion + H2O + NAD(+) | intracellular | 1.4.1.23, 1.4.1.9 | HICON_01040 or HICON_11890 | -